One subsystem of P1_F7 (Mvgnu/glyclact), a genome-scale metabolic model of an organism or community that the file does not name: 13 reactions and 1 gene.
The model file names no subsystems; reactions are grouped by the subsystem or pathway that their identifiers have in BiGG, VMH, KEGG or MetaCyc, so a group may be only a fragment of its pathway.

reaction | equation | compartment | EC | gene rule | PMID
Aminopeptidase  Ala His | L alaninylhistidine + H2O => L-Alanine + L-Histidine | cytosol | - | GPOEDKCD_03124 | -
Aminopeptidase  Ala Leu | L alaninylleucine + H2O => L-Alanine + L-Leucine | cytosol | - | GPOEDKCD_03124 | -
Hydrolysis of Leucylleucine in the small intestine for cellular uptake | H2O + Leucylleucine <=> 2 L-Leucine | cytosol | 3.4.13 | GPOEDKCD_03124 | -
Aminopeptidase  Ala Thr | L alaninylthreonine + H2O => L-Alanine + L-Threonine | cytosol | - | GPOEDKCD_03124 | -
Aminopeptidase  Ala Trp | L alaninyltryptophan + H2O => L-Alanine + L-Tryptophan | cytosol | - | GPOEDKCD_03124 | -
Aminopeptidase  Gly Gln | L glycinylglutamine + H2O => L-Glutamine + Glycine | cytosol | - | GPOEDKCD_03124 | -
Aminopeptidase  Gly Glu | L glycinylglutamate + H2O => L-Glutamate + Glycine | cytosol | - | GPOEDKCD_03124 | -
Aminopeptidase  Gly Met | L Glycinylmethionine + H2O => Glycine + L-Methionine | cytosol | - | GPOEDKCD_03124 | -
Aminopeptidase  Gly Ser | L glycinylserine + H2O => Glycine + L-Serine | cytosol | - | GPOEDKCD_03124 | -
Aminopeptidase  His Gly | H2O + L histidinylglycine => Glycine + L-Histidine | cytosol | - | GPOEDKCD_03124 | -
Aminopeptidase  His His | H2O + L histidinylhistidine => 2 L-Histidine | cytosol | - | GPOEDKCD_03124 | -
Hydrolysis of glycylycine for uptake | Glycylglycine + H2O => 2 Glycine | cytosol | - | GPOEDKCD_03124 | -
Hydrolysis of glycylphenylalanine | Glycylphenylalanine + H2O => Glycine + L-Phenylalanine | cytosol | 3.4.11.2 | GPOEDKCD_03124 | -

Subsystem: Alternate Carbon and Nitrogen source, Dipeptide Metabolism